One subsystem of I46 (AGStecher/OMM12-Resource), a genome-scale metabolic model of [Clostridium] innocuum: 15 reactions and 15 genes.

reaction | equation | compartment | EC | gene rule | PMID
ATP phosphohydrolase (protein-secreting) | H2O + ATP → Phosphate + H+ + ADP | cytosol | 7.1.2.2, 3.6.3.14 | ((QQR25696_1 or QQR28121_1) and QQR28119_1) or QQR24916_1 or QQR25103_1 or QQR25421_1 or QQR25495_1 or QQR25801_1 or QQR25918_1 or QQR26390_1 or QQR26713_1 or QQR27478_1 or QQR27917_1 | -
CDP-glycerol:poly(glycerophosphate) glycerophosphotransferase | 45 CDPglycerol + N-Acetyl-beta-D-mannosaminyl-1,4-N-acetyl-D- glucosaminyldiphosphoundecaprenol ⇌ 45 H+ + 45 CMP + Prenol-45n teichoic acid | cytosol | 2.7.8.12 | QQR24918_1 | -
Teichoic acid (unsubstituted) export | Prenol-45n teichoic acid + Peptidoglycan polymer (n-1 subunits) ⇌ H+ + Undecaprenylphosphate + glycerol teichoic acid (n=45), linked, unsubstituted | cytosol | 7.5.2.4, 3.6.3.40 | QQR24916_1 | -
UDP-N-acetyl-D-glucosamine:undecaprenyl-phosphate N-acetyl-D-glucosamine phosphotransferase | UDP-N-acetylglucosamine + Undecaprenylphosphate ⇌ UMP + Undecaprenyl diphospho N-acetyl-glucosamine | cytosol | 2.7.8.33 | QQR24701_1 | -
Teichoic acid (glucose substituted) export | Peptidoglycan polymer (n-1 subunits) + Prenol-45n teichoic acid-glucose substituted ⇌ H+ + Undecaprenylphosphate + glycerol teichoic acid (n=45), linked, glucose substituted | cytosol | 7.5.2.4, 3.6.3.40 | QQR24916_1 | -
Teichoic acid (D-alanine substituted) export | Peptidoglycan polymer (n-1 subunits) + Prenol-45n teichoic acid-alanine substituted ⇌ H+ + Undecaprenylphosphate + glycerol teichoic acid (n=45), linked, D-ala substituted | cytosol | 7.5.2.4, 3.6.3.40 | QQR24916_1 | -
palmitoyl-lipoteichoic acid synthesis (n=24), linked, unsubstituted | 24 CDPglycerol + Diglucosyl-1,2 dipalmitoylglycerol ⇌ 24 H+ + 24 CMP + Palmitoyllipoteichoic acid (n=24), linked, unsubstituted | cytosol | 2.7.8.12 | QQR24918_1 | -
myristoyl-lipoteichoic acid synthesis (n=24), linked, unsubstituted | 24 CDPglycerol + Diglucosyl-1,2 dimyristoylglycerol ⇌ 24 H+ + 24 CMP + Myristoyllipoteichoic acid (n=24), linked, unsubstituted | cytosol | 2.7.8.12 | QQR24918_1 | -
stearoyl-lipoteichoic acid synthesis (n=24), linked, unsubstituted | 24 CDPglycerol + Diglucosyl-1,2 distearoylglycerol ⇌ 24 H+ + 24 CMP + Stearoyllipoteichoic acid (n=24), linked, unsubstituted | cytosol | 2.7.8.12 | QQR24918_1 | -
isoheptadecanoyl-lipoteichoic acid synthesis (n=24), linked, unsubstituted | 24 CDPglycerol + Diglucosyl-1,2 diisoheptadecanoylglycerol ⇌ 24 H+ + 24 CMP + Isoheptadecanoyllipoteichoic acid (n=24), linked, unsubstituted | cytosol | 2.7.8.12 | QQR24918_1 | -
anteisoheptadecanoyl-lipoteichoic acid synthesis (n=24), linked, unsubstituted | 24 CDPglycerol + Diglucosyl-1,2 dianteisoheptadecanoylglycerol ⇌ 24 H+ + 24 CMP + Anteisoheptadecanoyllipoteichoic acid (n=24), linked, unsubstituted | cytosol | 2.7.8.12 | QQR24918_1 | -
isotetradecanoyl-lipoteichoic acid synthesis (n=24), linked, unsubstituted | 24 CDPglycerol + Diglucosyl-1,2 diisotetradecanoylglycerol ⇌ 24 H+ + 24 CMP + Isotetradecanoyllipoteichoic acid (n=24), linked, unsubstituted | cytosol | 2.7.8.12 | QQR24918_1 | -
isopentadecanoyl-lipoteichoic acid synthesis (n=24), linked, unsubstituted | 24 CDPglycerol + Diglucosyl-1,2 diisopentadecanoylglycerol ⇌ 24 H+ + 24 CMP + Isopentadecanoyllipoteichoic acid (n=24), linked, unsubstituted | cytosol | 2.7.8.12 | QQR24918_1 | -
anteisopentadecanoyl-lipoteichoic acid synthesis (n=24), linked, unsubstituted | 24 CDPglycerol + Diglucosyl-1,2 dianteisopentadecanoylglycerol ⇌ 24 H+ + 24 CMP + Anteisopentadecanoyllipoteichoic acid (n=24), linked, unsubstituted | cytosol | 2.7.8.12 | QQR24918_1 | -
isohexadecanoyl-lipoteichoic acid synthesis (n=24), linked, unsubstituted | 24 CDPglycerol + Diglucosyl-1,2 diisohexadecanoylglycerol ⇌ 24 H+ + 24 CMP + Isohexadecanoyllipoteichoic acid (n=24), linked, unsubstituted | cytosol | 2.7.8.12 | QQR24918_1 | -

Subsystem: poly(glycerol phosphate) wall teichoic acid biosynthesis